One subsystem of 196620.5 (emmamglass/PATHGENN), a genome-scale metabolic model of Staphylococcus aureus subsp. aureus MW2: 9 reactions and 12 genes.
The model file names no subsystems; reactions are grouped by the subsystem or pathway that their identifiers have in BiGG, VMH, KEGG or MetaCyc, so a group may be only a fragment of its pathway.
The model names genes by KEGG entries, such as sam:MW2016. These are probably homologs, not this organism's own genes.

1. Hydroxymethylpyrimidine Kinase (Phosphorylating), EC 2.7.1.49
   Toxopyrimidine + ATP <-> ADP + H+ + 4-Amino-5-phosphomethyl-2-methylpyrimidine  (cytosol)
   Genes: sam:MW2016 or vhr:AL538_20305

2. Hydroxymethylpyrimidine Phosphokinase, EC 2.7.4.7
   4-Amino-5-phosphomethyl-2-methylpyrimidine + ATP <-> 4-Amino-2-methyl-5-diphosphomethylpyrimidine + ADP  (cytosol)
   Genes: sam:MW2016 or vhr:AL538_20305

3. Tmp-Ppase, EC 2.5.1.3
   H+ + 4-Methyl-5--2-phosphoethyl-thiazole + 4-Amino-2-methyl-5-diphosphomethylpyrimidine <-> PPi + Thiamine phosphate  (cytosol)
   Genes: sam:MW2014

4. Rxnqt-4191.D, EC 3.1.3.-, 3.1.3.100, 3.1.3.2
   Thiamine phosphate + H2O -> Thiamin + Phosphate + H+  (cytosol)
   Genes: psuu:Psuf_007680 or mle:ML0791 or llm:llmg_1854 or sau:SA1064 or sam:MW2547

5. Thiamine Pyrophosphokinase, EC 2.7.6.2
   ATP + Thiamin <-> AMP + TPP + H+  (cytosol)
   Genes: sam:MW1106

6. Thiamin Diphosphate Phosphohydrolase, EC 3.6.1.15
   H2O + TPP <-> Phosphate + H+ + Thiamine phosphate  (cytosol)
   Genes: psuu:Psuf_007680 or mle:ML0791 or sau:SA1064

7. ATP:thiamine phosphotransferase, EC 2.7.1.89
   ADP + Thiamine phosphate -> ATP + Thiamin  (cytosol)
   Genes: ooi:A6A10_01560

8. Hydroxyethylthiazole Kinase, EC 2.7.1.50
   4-Methyl-5--2-hydroxyethyl-thiazole + ATP <-> 4-Methyl-5--2-phosphoethyl-thiazole + ADP + H+  (cytosol)
   Genes: sam:MW2015

9. Thiamin Hydrolase, EC 3.5.99.2
   Toxopyrimidine + 4-Methyl-5--2-hydroxyethyl-thiazole -> H2O + Thiamin  (cytosol)
   Genes: sau:SA1897

Genes: sam:MW2016, vhr:AL538_20305, psuu:Psuf_007680, mle:ML0791, llm:llmg_1854, sau:SA1064, sam:MW2547, sam:MW2015, sam:MW1106, ooi:A6A10_01560, sau:SA1897, sam:MW2014

Subsystem: Thiamine metabolism